Terpenoid backbone biosynthesis in Symbiobacterium thermophilum (strain T / IAM 14863)
Subsystem of Path2Models BMID000000140918, a genome-scale metabolic model of Symbiobacterium thermophilum (strain T / IAM 14863). It holds 18 reactions and 26 genes.
The model assigns no subsystems; reactions are grouped by the KEGG pathway of their KEGG reaction, so a group may be only a fragment of its pathway. Arrows are two-way because the pipeline did not curate directions.

1. Acetyl-CoA:acetyl-CoA C-acetyltransferase, EC 2.3.1.16, 2.3.1.9
   CoA + acetoacetyl-CoA(4-) <=> 2 acetyl-CoA(4-)  (intracellular)
   Genes: STH2913 or STH720 or STH725 or STH804
   KEGG R00238

2. 1-Deoxy-D-xylulose-5-phosphate pyruvate-lyase (carboxylating), EC 2.2.1.7
   H(+) + pyruvate + D-glyceraldehyde 3-phosphate <=> CO(2) + 1-deoxy-D-xylulose 5-phosphate(2-)  (intracellular)
   Genes: STH1842 or MetaCyc_GJMM_1912_MONOMER
   KEGG R05636

3. 1-Deoxy-D-xylulose-5-phosphate isomeroreductase, EC 1.1.1.267
   H(+) + NADPH + 1-deoxy-D-xylulose 5-phosphate(2-) <=> 2-C-methyl-D-erythritol 4-phosphate(2-) + NADP(+)  (intracellular)
   Genes: STH1499 or MetaCyc_GJMM_1568_MONOMER
   KEGG R05688

4. CTP: 2-C-Methyl-D-erythritol 4-phosphate cytidylyltransferase, EC 2.7.7.60
   H(+) + diphosphate(3-) + 4-CDP-2-C-methyl-D-erythritol(2-) <=> H(+) + 2-C-methyl-D-erythritol 4-phosphate(2-) + CTP(3-)  (intracellular)
   Genes: STH3123 or MetaCyc_GJMM_3225_MONOMER
   KEGG R05633

5. dimethyallyl diphosphate:NADP+ oxidoreductase, EC 1.17.1.2
   Dimethylallyl diphosphate + H2O + NADP(+) <=> H(+) + NADPH + 1-hydroxy-2-methyl-2-(E)-butenyl 4-diphosphate  (intracellular)
   Genes: STH910 or MetaCyc_GJMM_970_MONOMER
   KEGG R07219

6. (E)-4-hydroxy-3-methylbut-2-en-1-yl-diphosphate:oxidized ferredoxin oxidoreductase (hydrating), EC 1.17.7.1
   H(+) + 2-C-methyl-D-erythritol 2,4-cyclic diphosphate(2-) + 2 reduced ferredoxin <=> 2 oxidized ferredoxin + H2O + 1-hydroxy-2-methyl-2-(E)-butenyl 4-diphosphate  (intracellular)
   Genes: STH1501 or MetaCyc_GJMM_1570_MONOMER
   KEGG R08689

7. R08210, EC 1.17.1.2
   Dimethylallyl diphosphate + H2O + NAD(+) <=> H(+) + NADH(2-) + 1-hydroxy-2-methyl-2-(E)-butenyl 4-diphosphate  (intracellular)
   Genes: STH910
   KEGG R08210

8. isopentenyl-diphosphate:NAD(P)+ oxidoreductase, EC 1.17.1.2
   H2O + NADP(+) + Isopentenyl diphosphate <=> H(+) + NADPH + 1-hydroxy-2-methyl-2-(E)-butenyl 4-diphosphate  (intracellular)
   Genes: STH910 or MetaCyc_GJMM_970_MONOMER
   KEGG R05884

9. isopentenyl-diphosphate:NAD+ oxidoreductase, EC 1.17.1.2
   H2O + NAD(+) + Isopentenyl diphosphate <=> H(+) + NADH(2-) + 1-hydroxy-2-methyl-2-(E)-butenyl 4-diphosphate  (intracellular)
   Genes: STH910
   KEGG R08209

10. ATP:4-(Cytidine 5'-diphospho)-2-C-methyl-D-erythritol 2-phosphotransferase, EC 2.7.1.148
   H(+) + 4-CDP-2-C-methyl-D-erythritol 2-phosphate + ADP <=> 4-CDP-2-C-methyl-D-erythritol(2-) + ATP  (intracellular)
   Genes: STH3246 or MetaCyc_GJMM_3352_MONOMER
   KEGG R05634

11. 2-Phospho-4-(cytidine 5'-diphospho)-2-C-methyl-D-erythritol CMP-lyase (cyclizing), EC 4.6.1.12
   4-CDP-2-C-methyl-D-erythritol 2-phosphate <=> 2-C-methyl-D-erythritol 2,4-cyclic diphosphate(2-) + CMP  (intracellular)
   Genes: STH3122 or MetaCyc_GJMM_3224_MONOMER
   KEGG R05637

12. Isopentenyl-diphosphate delta3-delta2-isomerase, EC 5.3.3.2
   Dimethylallyl diphosphate <=> Isopentenyl diphosphate  (intracellular)
   Genes: STH1674 or MetaCyc_GJMM_1743_MONOMER
   KEGG R01123

13. GPPSYN-RXN, EC 2.5.1.1, 2.5.1.10, 2.5.1.29
   Dimethylallyl diphosphate + Isopentenyl diphosphate <=> Geranyl diphosphate + diphosphate(3-)  (intracellular)
   Genes: STH1844
   KEGG R01658

14. Geranyl-diphosphate:isopentenyl-diphosphate geranyltrans-transferase, EC 2.5.1.1, 2.5.1.10, 2.5.1.29
   Geranyl diphosphate + Isopentenyl diphosphate <=> diphosphate(3-) + Farnesyl diphosphate  (intracellular)
   Genes: STH1844
   KEGG R02003

15. (2E,6E)-farnesyl-diphosphate:isopentenyl-diphosphate cistransferase (adding 8 isopentenyl units), EC 2.5.1.31
   Farnesyl diphosphate + 8 Isopentenyl diphosphate <=> 8 diphosphate(3-) + Undecaprenyl diphosphate  (intracellular)
   Genes: STH1496
   KEGG R06447

16. trans,trans-Farnesyl-diphosphate:isopentenyl-diphosphate farnesyltranstransferase, EC 2.5.1.29
   Farnesyl diphosphate + Isopentenyl diphosphate <=> diphosphate(3-) + Geranylgeranyl diphosphate  (intracellular)
   Genes: STH1844 or MetaCyc_GJMM_1914_MONOMER
   KEGG R02061

17. (2E,6E)-farnesyl-diphosphate:isopentenyl-diphosphate farnesyltranstransferase (adding 4 isopentenyl units), EC 2.5.1.30
   Farnesyl diphosphate + 4 Isopentenyl diphosphate <=> 4 diphosphate(3-) + all-trans-Heptaprenyl diphosphate  (intracellular)
   Genes: STH190 or STH903
   KEGG R09247

18. CAAX protease, EC 3.4.22.-, 3.4.24.84
   H2O + S-Farnesyl protein <=> a peptide + Protein C-terminal S-farnesyl-L-cysteine  (intracellular)
   Genes: STH959
   KEGG R09845

Genes: STH2913, STH720, STH725, STH804, STH1842, MetaCyc_GJMM_1912_MONOMER, STH1499, MetaCyc_GJMM_1568_MONOMER, STH3123, MetaCyc_GJMM_3225_MONOMER, STH3246, MetaCyc_GJMM_3352_MONOMER, STH3122, MetaCyc_GJMM_3224_MONOMER, STH1501, MetaCyc_GJMM_1570_MONOMER, STH910, MetaCyc_GJMM_970_MONOMER, STH1674, MetaCyc_GJMM_1743_MONOMER, STH1844, STH1496, MetaCyc_GJMM_1914_MONOMER, STH190, STH903, STH959